Transport in Antarctobacter heliothermus
Subsystem of Antarctobacter_heliothermus (AuReMe/HoloInteract), a genome-scale metabolic model of Antarctobacter heliothermus. It holds 39 reactions and 63 genes.
The model file names no subsystems; reactions are grouped by the subsystem or pathway that their identifiers have in BiGG, VMH, KEGG or MetaCyc, so a group may be only a fragment of its pathway.

reaction | equation | compartment | EC | gene rule | PMID
proline betaine transport in via ABC system | L-proline betaine [extracellular] + ATP [cytosol] + H2O [cytosol] => L-proline betaine [cytosol] + ADP [cytosol] + phosphate [cytosol] + H+ [cytosol] | several | - | (BSI__Pflu_U_BE1__k141_142550_5) or (BSI__Pflu_U_BE1__k141_163485_9) | -
ATP phosphohydrolase (quaternary-amine-importing) | a quaternary ammonium compound [extracellular] + H2O [cytosol] + ATP [cytosol] => a quaternary ammonium compound [cytosol] + phosphate [cytosol] + ADP [cytosol] + H+ [cytosol] | several | - | (BSI__Pflu_U_BE1__k141_142550_5) or (BSI__Pflu_U_BE1__k141_163485_9) | -
ribose ABC transporter | D-ribose [extracellular] + ATP [cytosol] + H2O [cytosol] => D-ribose [cytosol] + ADP [cytosol] + phosphate [cytosol] + H+ [cytosol] | several | - | (BSI__Pflu_U_BE1__k141_164522_5) or (BSI__Pflu_U_BE1__k141_59058_13) or (BSI__Pflu_U_BE1__k141_117104_3) or (BSI__Pflu_U_BE1__k141_130363_2) or (BSI__Pflu_U_BE1__k141_29316_2) or (BSI__Pflu_U_BE1__k141_45299_6) or (BSI__Pflu_U_BE1__k141_81103_3) or (BSI__Pflu_U_BE1__k141_123161_17) or (BSI__Pflu_U_BE1__k141_167594_15) or (BSI__Pflu_U_BE1__k141_151647_7) | -
ATP phosphohydrolase (monosaccharide-importing) | β-D-galactofuranose [extracellular] + ATP [cytosol] + H2O [cytosol] => β-D-galactofuranose [cytosol] + ADP [cytosol] + phosphate [cytosol] + H+ [cytosol] | several | - | (BSI__Pflu_U_BE1__k141_164522_5) or (BSI__Pflu_U_BE1__k141_59058_13) or (BSI__Pflu_U_BE1__k141_117104_3) or (BSI__Pflu_U_BE1__k141_130363_2) or (BSI__Pflu_U_BE1__k141_29316_2) or (BSI__Pflu_U_BE1__k141_45299_6) or (BSI__Pflu_U_BE1__k141_81103_3) or (BSI__Pflu_U_BE1__k141_123161_17) or (BSI__Pflu_U_BE1__k141_167594_15) or (BSI__Pflu_U_BE1__k141_151647_7) | -
ATP phosphohydrolase (monosaccharide-importing) | α-D-galactofuranose [extracellular] + ATP [cytosol] + H2O [cytosol] => α-D-galactofuranose [cytosol] + phosphate [cytosol] + ADP [cytosol] + H+ [cytosol] | several | - | (BSI__Pflu_U_BE1__k141_164522_5) or (BSI__Pflu_U_BE1__k141_59058_13) or (BSI__Pflu_U_BE1__k141_117104_3) or (BSI__Pflu_U_BE1__k141_130363_2) or (BSI__Pflu_U_BE1__k141_29316_2) or (BSI__Pflu_U_BE1__k141_45299_6) or (BSI__Pflu_U_BE1__k141_81103_3) or (BSI__Pflu_U_BE1__k141_123161_17) or (BSI__Pflu_U_BE1__k141_167594_15) or (BSI__Pflu_U_BE1__k141_151647_7) | -
xylose ABC transporter | ATP [cytosol] + H2O [cytosol] + D-xylose [extracellular] => ADP [cytosol] + phosphate [cytosol] + H+ [cytosol] + D-xylose [cytosol] | several | - | (BSI__Pflu_U_BE1__k141_164522_5) or (BSI__Pflu_U_BE1__k141_59058_13) or (BSI__Pflu_U_BE1__k141_117104_3) or (BSI__Pflu_U_BE1__k141_130363_2) or (BSI__Pflu_U_BE1__k141_29316_2) or (BSI__Pflu_U_BE1__k141_45299_6) or (BSI__Pflu_U_BE1__k141_81103_3) or (BSI__Pflu_U_BE1__k141_123161_17) or (BSI__Pflu_U_BE1__k141_167594_15) or (BSI__Pflu_U_BE1__k141_151647_7) | -
D-galactose ABC transporter | D-galactose [extracellular] + ATP [cytosol] + H2O [cytosol] => D-galactose [cytosol] + ADP [cytosol] + phosphate [cytosol] + H+ [cytosol] | several | - | (BSI__Pflu_U_BE1__k141_164522_5) or (BSI__Pflu_U_BE1__k141_59058_13) or (BSI__Pflu_U_BE1__k141_117104_3) or (BSI__Pflu_U_BE1__k141_130363_2) or (BSI__Pflu_U_BE1__k141_29316_2) or (BSI__Pflu_U_BE1__k141_45299_6) or (BSI__Pflu_U_BE1__k141_81103_3) or (BSI__Pflu_U_BE1__k141_123161_17) or (BSI__Pflu_U_BE1__k141_167594_15) or (BSI__Pflu_U_BE1__k141_151647_7) | -
ABC-2-RXN | H2O [cytosol] + ATP [cytosol] + L-arabinose [extracellular] => phosphate [cytosol] + ADP [cytosol] + H+ [cytosol] + L-arabinose [cytosol] | several | - | (BSI__Pflu_U_BE1__k141_164522_5) or (BSI__Pflu_U_BE1__k141_59058_13) or (BSI__Pflu_U_BE1__k141_117104_3) or (BSI__Pflu_U_BE1__k141_130363_2) or (BSI__Pflu_U_BE1__k141_29316_2) or (BSI__Pflu_U_BE1__k141_45299_6) or (BSI__Pflu_U_BE1__k141_81103_3) or (BSI__Pflu_U_BE1__k141_123161_17) or (BSI__Pflu_U_BE1__k141_167594_15) or (BSI__Pflu_U_BE1__k141_151647_7) | -
Copper export via ATPase | Cu2+ [cytosol] + ATP [cytosol] + H2O [cytosol] => Cu2+ [extracellular] + ADP [cytosol] + phosphate [cytosol] + H+ [cytosol] | several | - | (BSI__Pflu_U_BE1__k141_55548_14) or (BSI__Pflu_U_BE1__k141_167621_15) | -
RXN-21415 | menaquinone-9 [cytosol] + 5 H+ [cytosol] + NADH [cytosol] => 4 H+ [extracellular] + menaquinol-9 [cytosol] + NAD+ [cytosol] | several | - | (BSI__Pflu_U_BE1__k141_192772_16) or (BSI__Pflu_U_BE1__k141_146083_6) or (BSI__Pflu_U_BE1__k141_146083_1) or (BSI__Pflu_U_BE1__k141_192772_4) or (BSI__Pflu_U_BE1__k141_192772_5) or (BSI__Pflu_U_BE1__k141_192772_6) or (BSI__Pflu_U_BE1__k141_174355_2) or (BSI__Pflu_U_BE1__k141_146083_4) or (BSI__Pflu_U_BE1__k141_192772_14) or (BSI__Pflu_U_BE1__k141_6750_3) or (BSI__Pflu_U_BE1__k141_9082_9) or (BSI__Pflu_U_BE1__k141_192772_9) or (BSI__Pflu_U_BE1__k141_146083_8) or (BSI__Pflu_U_BE1__k141_112759_7) or (BSI__Pflu_U_BE1__k141_192772_12) or (BSI__Pflu_U_BE1__k141_192772_7) | -
RXN-14455 | Cu+ [cytosol] + ATP [cytosol] + H2O [cytosol] => Cu+ [extracellular] + ADP [cytosol] + phosphate [cytosol] + H+ [cytosol] | several | - | (BSI__Pflu_U_BE1__k141_171410_6) or (BSI__Pflu_U_BE1__k141_20195_1) or (BSI__Pflu_U_BE1__k141_133333_2) | -
Putrescine-ABC transport | ATP [cytosol] + putrescine [extracellular] + H2O [cytosol] => ADP [cytosol] + phosphate [cytosol] + putrescine [cytosol] + H+ [cytosol] | several | - | (BSI__Pflu_U_BE1__k141_128596_36) or (BSI__Pflu_U_BE1__k141_177926_6) | -
Spermidine-ABC transport | ATP [cytosol] + spermidine [extracellular] + H2O [cytosol] => ADP [cytosol] + phosphate [cytosol] + spermidine [cytosol] + H+ [cytosol] | several | - | (BSI__Pflu_U_BE1__k141_128596_36) or (BSI__Pflu_U_BE1__k141_177926_6) | -
ATP phosphohydrolase (polyamine-importing) | a polyamine [extracellular] + H2O [cytosol] + ATP [cytosol] => a polyamine [cytosol] + phosphate [cytosol] + ADP [cytosol] + H+ [cytosol] | several | - | (BSI__Pflu_U_BE1__k141_128596_36) or (BSI__Pflu_U_BE1__k141_177926_6) | -
RXN-15816 | an electron-transfer quinol [cytosol] + 2 an oxidized c-type cytochrome [extracellular] => an electron-transfer quinone [cytosol] + 2 H+ [cytosol] + 2 a reduced c-type cytochrome [extracellular] | several | - | BSI__Pflu_U_BE1__k141_62277_5 | -
ABC-type xenobiotic transporter | ATP [cytosol] + a penicillin [cytosol] + H2O [cytosol] <=> ADP [cytosol] + a penicillin [extracellular] + phosphate [cytosol] + H+ [cytosol] | several | - | (BSI__Pflu_U_BE1__k141_109067_9) or (BSI__Pflu_U_BE1__k141_179681_4) | -
ABC-type xenobiotic transporter | ATP [cytosol] + a macrolide antibiotic [cytosol] + H2O [cytosol] <=> ADP [cytosol] + a macrolide antibiotic [extracellular] + phosphate [cytosol] + H+ [cytosol] | several | - | (BSI__Pflu_U_BE1__k141_109067_9) or (BSI__Pflu_U_BE1__k141_179681_4) | -
ABC-type xenobiotic transporter | ATP [cytosol] + an oligomycin [cytosol] + H2O [cytosol] => ADP [cytosol] + phosphate [cytosol] + an oligomycin [extracellular] | several | - | (BSI__Pflu_U_BE1__k141_109067_9) or (BSI__Pflu_U_BE1__k141_179681_4) | -
ABC-type xenobiotic transporter | ATP [cytosol] + cefoperazone [cytosol] + H2O [cytosol] => ADP [cytosol] + cefoperazone [extracellular] + phosphate [cytosol] + H+ [cytosol] | several | - | (BSI__Pflu_U_BE1__k141_109067_9) or (BSI__Pflu_U_BE1__k141_179681_4) | -
RXN1YI0-16 | H+ [extracellular] + NADH [extracellular] + a plastoquinone [cytosol] => NAD+ [extracellular] + a plastoquinol [cytosol] | several | - | (BSI__Pflu_U_BE1__k141_43791_5) or (BSI__Pflu_U_BE1__k141_128250_9) | -
Taurine-ABC transport | taurine [extracellular] + ATP [cytosol] + H2O [cytosol] => taurine [cytosol] + ADP [cytosol] + phosphate [cytosol] + H+ [cytosol] | several | - | (BSI__Pflu_U_BE1__k141_109067_9) or (BSI__Pflu_U_BE1__k141_179681_4) | -
ATP phosphohydrolase (capsular-polysaccharide-exporting) | a capsular polysaccharide [cytosol] + H2O [cytosol] + ATP [cytosol] => a capsular polysaccharide [extracellular] + phosphate [cytosol] + ADP [cytosol] | several | - | (BSI__Pflu_U_BE1__k141_172289_53) or (BSI__Pflu_U_BE1__k141_68544_9) or (BSI__Pflu_U_BE1__k141_196484_29) or (BSI__Pflu_U_BE1__k141_107824_5) | -
calcium efflux  via ABC system | Ca2+ [cytosol] + ATP [cytosol] + H2O [cytosol] => Ca2+ [extracellular] + ADP [cytosol] + phosphate [cytosol] + H+ [cytosol] | several | - | (BSI__Pflu_U_BE1__k141_106518_16) or (BSI__Pflu_U_BE1__k141_81103_7) or (BSI__Pflu_U_BE1__k141_860_18) | -
Fe3+-ABC transport | Fe3+ [extracellular] + ATP [cytosol] + H2O [cytosol] => Fe3+ [cytosol] + ADP [cytosol] + phosphate [cytosol] + H+ [cytosol] | several | - | (BSI__Pflu_U_BE1__k141_61507_3) or (BSI__Pflu_U_BE1__k141_106498_2) or (BSI__Pflu_U_BE1__k141_139078_20) | -
Orthophosphate-ABC transport | ATP [cytosol] + phosphate [extracellular] + H2O [cytosol] => ADP [cytosol] + 2 phosphate [cytosol] + H+ [cytosol] | several | - | BSI__Pflu_U_BE1__k141_104644_5 | -
L-Lysine-ABC transport | ATP [cytosol] + L-lysine [extracellular] + H2O [cytosol] => ADP [cytosol] + phosphate [cytosol] + L-lysine [cytosol] + H+ [cytosol] | several | - | (BSI__Pflu_U_BE1__k141_36086_9) or (BSI__Pflu_U_BE1__k141_57656_1) or (BSI__Pflu_U_BE1__k141_151098_3) or (BSI__Pflu_U_BE1__k141_166718_3) or (BSI__Pflu_U_BE1__k141_122223_3) | -
L-Histidine-ABC transport | ATP [cytosol] + L-histidine [extracellular] + H2O [cytosol] => ADP [cytosol] + phosphate [cytosol] + L-histidine [cytosol] + H+ [cytosol] | several | - | (BSI__Pflu_U_BE1__k141_36086_9) or (BSI__Pflu_U_BE1__k141_57656_1) or (BSI__Pflu_U_BE1__k141_151098_3) or (BSI__Pflu_U_BE1__k141_166718_3) or (BSI__Pflu_U_BE1__k141_122223_3) | -
L-Glutamate-ABC transport | H2O [cytosol] + a polar amino acid [extracellular] + ATP [cytosol] => phosphate [cytosol] + a polar amino acid [cytosol] + ADP [cytosol] | several | - | (BSI__Pflu_U_BE1__k141_36086_9) or (BSI__Pflu_U_BE1__k141_57656_1) or (BSI__Pflu_U_BE1__k141_151098_3) or (BSI__Pflu_U_BE1__k141_166718_3) or (BSI__Pflu_U_BE1__k141_122223_3) | -
L-Ornithine-ABC transport | ATP [cytosol] + L-ornithine [extracellular] + H2O [cytosol] => ADP [cytosol] + phosphate [cytosol] + L-ornithine [cytosol] + H+ [cytosol] | several | - | (BSI__Pflu_U_BE1__k141_36086_9) or (BSI__Pflu_U_BE1__k141_57656_1) or (BSI__Pflu_U_BE1__k141_151098_3) or (BSI__Pflu_U_BE1__k141_166718_3) or (BSI__Pflu_U_BE1__k141_122223_3) | -
L-Aspartate-ABC transport | ATP [cytosol] + L-aspartate [extracellular] + H2O [cytosol] => ADP [cytosol] + L-aspartate [cytosol] + phosphate [cytosol] + H+ [cytosol] | several | - | (BSI__Pflu_U_BE1__k141_36086_9) or (BSI__Pflu_U_BE1__k141_57656_1) or (BSI__Pflu_U_BE1__k141_151098_3) or (BSI__Pflu_U_BE1__k141_166718_3) or (BSI__Pflu_U_BE1__k141_122223_3) | -
L-Glutamate-ABC transport | ATP [cytosol] + L-glutamate [extracellular] + H2O [cytosol] => ADP [cytosol] + phosphate [cytosol] + L-glutamate [cytosol] + H+ [cytosol] | several | - | (BSI__Pflu_U_BE1__k141_36086_9) or (BSI__Pflu_U_BE1__k141_57656_1) or (BSI__Pflu_U_BE1__k141_151098_3) or (BSI__Pflu_U_BE1__k141_166718_3) or (BSI__Pflu_U_BE1__k141_122223_3) | -
L-Glutamine-ABC transport | ATP [cytosol] + L-glutamine [extracellular] + H2O [cytosol] => ADP [cytosol] + phosphate [cytosol] + L-glutamine [cytosol] + H+ [cytosol] | several | - | (BSI__Pflu_U_BE1__k141_36086_9) or (BSI__Pflu_U_BE1__k141_57656_1) or (BSI__Pflu_U_BE1__k141_151098_3) or (BSI__Pflu_U_BE1__k141_166718_3) or (BSI__Pflu_U_BE1__k141_122223_3) | -
L-Arginine-ABC transport | ATP [cytosol] + L-arginine [extracellular] + H2O [cytosol] => ADP [cytosol] + phosphate [cytosol] + L-arginine [cytosol] + H+ [cytosol] | several | - | (BSI__Pflu_U_BE1__k141_36086_9) or (BSI__Pflu_U_BE1__k141_57656_1) or (BSI__Pflu_U_BE1__k141_151098_3) or (BSI__Pflu_U_BE1__k141_166718_3) or (BSI__Pflu_U_BE1__k141_122223_3) | -
ABC-23-RXN.cp | ATP [cytosol] + H2O [cytosol] + an alkylphosphonate [extracellular] => ADP [cytosol] + phosphate [cytosol] + an alkylphosphonate [cytosol] + H+ [cytosol] | several | - | (BSI__Pflu_U_BE1__k141_27251_13) or (BSI__Pflu_U_BE1__k141_24074_6) or (BSI__Pflu_U_BE1__k141_98545_1) or (BSI__Pflu_U_BE1__k141_152137_11) or (BSI__Pflu_U_BE1__k141_27251_4) or (BSI__Pflu_U_BE1__k141_137483_5) | -
phosphonate transport via ABC system | ATP [cytosol] + an organophosphonate [extracellular] + H2O [cytosol] => ADP [cytosol] + an organophosphonate [cytosol] + phosphate [cytosol] + H+ [cytosol] | several | - | (BSI__Pflu_U_BE1__k141_27251_13) or (BSI__Pflu_U_BE1__k141_24074_6) or (BSI__Pflu_U_BE1__k141_98545_1) or (BSI__Pflu_U_BE1__k141_152137_11) or (BSI__Pflu_U_BE1__k141_27251_4) or (BSI__Pflu_U_BE1__k141_137483_5) | -
TRANS-RXN-238 | ATP [cytosol] + an (aminoalkyl)phosphonate [extracellular] + H2O [cytosol] => ADP [cytosol] + an (aminoalkyl)phosphonate [cytosol] + phosphate [cytosol] + H+ [cytosol] | several | - | (BSI__Pflu_U_BE1__k141_27251_13) or (BSI__Pflu_U_BE1__k141_24074_6) or (BSI__Pflu_U_BE1__k141_98545_1) or (BSI__Pflu_U_BE1__k141_152137_11) or (BSI__Pflu_U_BE1__k141_27251_4) or (BSI__Pflu_U_BE1__k141_137483_5) | -
ABC-11-RXN.cp | ATP [cytosol] + a ferric hydroxamate complex [extracellular] + H2O [cytosol] => ADP [cytosol] + phosphate [cytosol] + a ferric hydroxamate complex [cytosol] + H+ [cytosol] | several | - | BSI__Pflu_U_BE1__k141_89806_8 | -
ABC-10-RXN.cp | ATP [cytosol] + iron(III)-enterobactin complex [extracellular] + H2O [cytosol] => ADP [cytosol] + phosphate [cytosol] + iron(III)-enterobactin complex [cytosol] + H+ [cytosol] | several | - | BSI__Pflu_U_BE1__k141_89806_8 | -
Fe(III)dicitrate-ABC transport | ATP [cytosol] + iron(III) dicitrate [extracellular] + H2O [cytosol] => ADP [cytosol] + phosphate [cytosol] + iron(III) dicitrate [cytosol] + H+ [cytosol] | several | - | BSI__Pflu_U_BE1__k141_89806_8 | -